anaerobic energy metabolism (invertebrates, cytosol) in Ligilactobacillus salivarius UCC118
Subsystem of Generated by homology with MetaCyc database (JunGeng/Microbiota-D3), a genome-scale metabolic model of Ligilactobacillus salivarius UCC118. It holds 3 reactions and 3 genes.

reaction | equation | compartment | EC | gene rule | PMID
alanine racemase | L-alanine ⇌ D-alanine | system | 5.1.1.1 | YP_535254.1 | -
alanine aminotransferase;alanine:2-oxoglutarate aminotransferase;alanine transaminase;glutamatemdashpyruvate aminotransferase;L-alanine:2-oxoglutarate aminotransferase | 2-oxoglutarate + L-alanine ⇌ L-glutamate + pyruvate | system | 2.6.1.2 | YP_535130.1 | -
pyruvate kinase | ADP + phosphoenolpyruvate + H+ → ATP + pyruvate | system | 2.7.1.40 | YP_535760.1 | -

Genes: YP_535254.1, YP_535130.1, YP_535760.1